Pyrimidine metabolism in Fusobacterium hwasookii ChDC F300
Subsystem of 1307444.5 (emmamglass/Bacterial_Pathogens_GENRE_Database), a genome-scale metabolic model of Fusobacterium hwasookii ChDC F300. It holds 33 reactions and 53 genes.
The model file names no subsystems; reactions are grouped by the subsystem or pathway that their identifiers have in BiGG, VMH, KEGG or MetaCyc, so a group may be only a fragment of its pathway.
Gene identifiers with a prefix, such as fhw:RN87_04780, appear to be sequence matches in KEGG and can belong to other species.

- PPi => dCTP in the cytosol. Deoxycytidine Triphosphate:Dna Deoxynucleotidyltransferase (Dna-Directed) (EC 2.7.7.7), encoded by fhw:RN87_04780 or fhw:RN87_10235 or mgj:MGM1_2910 or got:AXE85_05415 or fhw:RN87_03910 or fhw:RN87_06800 or fhw:RN87_06415 or cau:Caur_1621 or cts:Ctha_0031 or fhw:RN87_05660 or fhw:RN87_00095 or fhw:RN87_09070 or aaxa:NCTC10138_00417.
- PPi => TTP in the cytosol. Deoxythymidine Triphosphate:Dna Deoxynucleotidyltransferase (Dna-Directed) (EC 2.7.7.7), encoded by fhw:RN87_04780 or fhw:RN87_10235 or mgj:MGM1_2910 or got:AXE85_05415 or fhw:RN87_03910 or fhw:RN87_06800 or fhw:RN87_06415 or cau:Caur_1621 or cts:Ctha_0031 or fhw:RN87_05660 or fhw:RN87_00095 or fhw:RN87_09070 or aaxa:NCTC10138_00417.
- L-Glutamine + H2CO3 + H2O + 2 ATP => Carbamoylphosphate + 2 ADP + Phosphate + L-Glutamate + 2 H+ in the cytosol. CARBPSYN-RXN (EC 6.3.5.5), encoded by fpei:C4N17_05590 or fhw:RN87_05155.
- L-Aspartate + Carbamoylphosphate => N-Carbamoyl-L-aspartate + Phosphate + H+ in the cytosol. ASPCARBTRANS-RXN (EC 2.1.3.2), encoded by fnt:HMPREF0405_01864.
- H+ + N-Carbamoyl-L-aspartate <=> H2O + S-Dihydroorotate in the cytosol. Dihydroorotase (EC 3.5.2.3), encoded by fhw:RN87_05150.
- S-Dihydroorotate + NAD <=> Orotate + NADH + H+ in the cytosol. (S)-Dihydroorotate:Nad+ Oxidoreductase (EC 1.3.1.14, 1.3.3.2), encoded by oih:OB1493 or fne:FSDG_01795.
- Orotidylic acid + PPi + H+ <=> PRPP + Orotate in the cytosol. OPRT (EC 2.4.2.10), encoded by fhw:RN87_05205.
- Uracil + PRPP => PPi + H+ + UMP in the cytosol. UMP diphosphorylase (EC 2.4.2.9), encoded by fhw:RN87_05140 or fnc:HMPREF0946_00039.
- ATP + H+ + UMP <=> ADP + UDP in the cytosol. Ump Kinase (EC 2.7.4.14, 2.7.4.22, 2.7.4.4), encoded by fhw:RN87_00665 or fhw:RN87_00575.
- Hydracrylic acid + NADP <=> 3-Oxopropanoate + NADPH + H+ in the cytosol. 3-Hydroxypropionate:Nadp+ Oxidoreductase (EC 1.1.1.-, 1.1.1.298), encoded by fhw:RN87_04620 or amyt:AMYT_0392.
- Phosphate => UDP in the cytosol. Polyribonucleotide:Phosphate Uridylyltransferase (EC 2.7.7.8), encoded by marr:BKP56_08230 or fhw:RN87_01040.
- Phosphate => CDP in the cytosol. Polyribonucleotide:Phosphate Cytidylyltransferase (EC 2.7.7.8), encoded by marr:BKP56_08230 or fhw:RN87_01040.
- CDP + trdrd <=> dCDP + H2O + trdox in the cytosol. 2'-Deoxycytidine diphosphate:oxidized-thioredoxin 2'-oxidoreductase (EC 1.17.4.1), encoded by psor:RSJ16_14285 or fhw:RN87_02825 or fnt:HMPREF0405_00005.
- ATP + H+ + dCMP <=> ADP + dCDP in the cytosol. Cytidylate Kinase (EC 2.7.4.14, 2.7.4.25), encoded by fhw:RN87_00575.
- UDP + trdrd <=> dUDP + trdox + H2O in the cytosol. 2'-Deoxyuridine 5'-diphosphate:oxidized-thioredoxin (EC 1.17.4.1), encoded by psor:RSJ16_14285 or fhw:RN87_02825 or fnt:HMPREF0405_00005.
- ATP + H+ + dUMP <=> ADP + dUDP in the cytosol. ATP:dUMP phosphotransferase (EC 2.7.4.4, 2.7.4.9), encoded by fhw:RN87_10675.
- NADPH + H+ + trdox <=> NADP + trdrd in the cytosol. Thioredoxin Reductase (Nadph) (EC 1.6.4.5, 1.8.1.9), encoded by tsm:ASU32_13775 or fhw:RN87_01410 or elm:ELI_0642 or fhw:RN87_08630.
- ATP + CMP + H+ <=> ADP + CDP in the cytosol. Cytidylate Kinase (EC 2.7.4.14, 2.7.4.25), encoded by fhw:RN87_00575.
- Deoxyuridine + Phosphate <=> Uracil + deoxyribose-1-phosphate in the cytosol. deoxyuridine:orthophosphate 2-deoxy-D-ribosyltransferase (EC 2.4.2.1, 2.4.2.23, 2.4.2.3), encoded by fhw:RN87_05250 or apv:Apar_0977.
- (2Z)-3-aminoprop-2-enoate => (2Z)-3-aminoprop-2-eneperoxoic acid in the cytosol. R09982, encoded by rpx:Rpdx1_4362.
- PPi => UTP in the cytosol. UTP:RNA uridylyltransferase (EC 2.7.7.48, 2.7.7.52, 2.7.7.6), encoded by fhw:RN87_02635 or coo:CCU_27490 or fhw:RN87_02615 or fhw:RN87_02620 or fhw:RN87_10490.
- H2O + ATP + L-Glutamine + UTP => ADP + Phosphate + L-Glutamate + CTP + 2 H+ in the cytosol. CTP synthase (EC 6.3.4.2), encoded by hhm:BN341_18130.
- ATP + NH3 + UTP => ADP + Phosphate + CTP + 2 H+ in the cytosol. Utp:Ammonia Ligase (Adp-Forming) (EC 6.3.4.2), encoded by hhm:BN341_18130.
- PPi => CTP in the cytosol. Ctp:Rna Cytidylyltransferase (Dna-Directed) (EC 2.7.7.48, 2.7.7.6), encoded by fhw:RN87_02635 or coo:CCU_27490 or fhw:RN87_02615 or fhw:RN87_02620 or fhw:RN87_10490.
- dUTP + H2O => dUMP + PPi + 2 H+ in the cytosol. Dutp Pyrophosphatase (EC 3.6.1.19, 3.6.1.23), encoded by cst:CLOST_0588 or ntr:B0W44_04475 or fhw:RN87_08070.
- dCMP + H2O + H+ <=> NH3 + dUMP in the cytosol. Dcmp Aminohydrolase (EC 3.5.4.12), encoded by fhw:RN87_00530.
- 5-10-Methylenetetrahydrofolate + dUMP => dTMP + Dihydrofolate in the cytosol. 5,10-Methylenetetrahydrofolate:dUMP C-methyltransferase (EC 2.1.1.45), encoded by fhw:RN87_10965.
- dTMP + ATP + H+ <=> dTDP + ADP in the cytosol. Thymidylate Kinase (EC 2.7.4.12, 2.7.4.13, 2.7.4.9), encoded by fhw:RN87_10675.
- H+ + Orotidylic acid => CO2 + UMP in the cytosol. ODCase (EC 4.1.1.23), encoded by fpd:CTM68_01170.
- 5-Methylcytosine + H2O + H+ <=> Thymine + NH3 in the cytosol. 5-Methylcytosine aminohydrolase (EC 3.5.4.1), encoded by loki:Lokiarch_40350.
- Cytosine + H2O + H+ => NH3 + Uracil in the cytosol. Cytosine aminohydrolase (EC 3.5.4.1), encoded by loki:Lokiarch_40350.
- 3-Ureidopropanoate + H2O + 2 H+ => beta-Alanine + CO2 + NH3 in the cytosol. Beta-ureidopropionase (EC 3.5.1.6), encoded by rbn:RBXJA2T_00395.
- 3-Ureidoisobutyrate + H2O + 2 H+ => L-3-Amino-isobutyrate + CO2 + NH3 in the cytosol. 3-Ureidoisobutyrate amidohydrolase (EC 3.5.1.6), encoded by rbn:RBXJA2T_00395.

Genes: psor:RSJ16_14285, fhw:RN87_02825, fnt:HMPREF0405_00005, fhw:RN87_04780, fhw:RN87_10235, mgj:MGM1_2910, got:AXE85_05415, fhw:RN87_03910, fhw:RN87_06800, fhw:RN87_06415, cau:Caur_1621, cts:Ctha_0031, fhw:RN87_05660, fhw:RN87_00095, fhw:RN87_09070, aaxa:NCTC10138_00417, fpei:C4N17_05590, fhw:RN87_05155, fhw:RN87_04620, amyt:AMYT_0392, tsm:ASU32_13775, fhw:RN87_01410, elm:ELI_0642, fhw:RN87_08630, marr:BKP56_08230, fhw:RN87_01040, fhw:RN87_05250, apv:Apar_0977, oih:OB1493, fne:FSDG_01795, rpx:Rpdx1_4362, fhw:RN87_02635, coo:CCU_27490, fhw:RN87_02615, fhw:RN87_02620, fhw:RN87_10490, cst:CLOST_0588, ntr:B0W44_04475, fhw:RN87_08070, fhw:RN87_05205, fhw:RN87_00530, fnt:HMPREF0405_01864, fpd:CTM68_01170, fhw:RN87_05140, fnc:HMPREF0946_00039, fhw:RN87_00665, fhw:RN87_00575, hhm:BN341_18130, loki:Lokiarch_40350, rbn:RBXJA2T_00395, fhw:RN87_10675, fhw:RN87_05150, fhw:RN87_10965